# Biosynthesis of cofactors - Alligator mississippiensis (American alligator)
KEGG pathway amj01240
Organism: Alligator mississippiensis (American alligator) (Eukaryotes > Animals > Reptiles > Crocodylia)
Genes are placed on KEGG's reference pathway by orthology. The organism may not use every step.
Class: Pathway map

Heme biosynthesis, animals and fungi, glycine => heme (module M00868, complete in this genome)
1) Glycine => 5-Aminolevulinate. Succinyl-CoA + Glycine <=> 5-Aminolevulinate + CoA + CO2 (R00830, EC 2.3.1.37). Catalysed by 5-aminolevulinate synthase: ALAS2 (102563405), ALAS1 (102576756).
2) 5-Aminolevulinate => Porphobilinogen. 2 5-Aminolevulinate <=> Porphobilinogen + 2 H2O (R00036, EC 4.2.1.24). Catalysed by porphobilinogen synthase: ALAD (102560700).
3) Porphobilinogen => Hydroxymethylbilane. 4 Porphobilinogen + H2O <=> Hydroxymethylbilane + 4 Ammonia (R00084, EC 2.5.1.61). Catalysed by hydroxymethylbilane synthase: HMBS (102565829).
4) Hydroxymethylbilane => Uroporphyrinogen III. Hydroxymethylbilane <=> Uroporphyrinogen III + H2O (R03165, EC 4.2.1.75). Catalysed by uroporphyrinogen-III synthase: UROS (102570917).
5) Uroporphyrinogen III => Coproporphyrinogen III. Uroporphyrinogen III <=> Coproporphyrinogen III + 4 CO2 (R03197, EC 4.1.1.37). Catalysed by uroporphyrinogen decarboxylase: UROD (109283629).
6) Coproporphyrinogen III => Protoporphyrinogen IX. Coproporphyrinogen III + Oxygen <=> Protoporphyrinogen IX + 2 CO2 + 2 H2O (R03220, EC 1.3.3.3). Catalysed by coproporphyrinogen III oxidase: CPOX (102563135).
7) Protoporphyrinogen IX => Protoporphyrin. Protoporphyrinogen IX + 3 Oxygen <=> Protoporphyrin + 3 Hydrogen peroxide (R03222, EC 1.3.3.4). Catalysed by protoporphyrinogen/coproporphyrinogen III oxidase: PPOX (102575410).
8) Protoporphyrin => Heme. Protoporphyrin + Fe2+ <=> Heme + 2 H+ (R00310, EC 4.98.1.1). Catalysed by protoporphyrin/coproporphyrin ferrochelatase: FECH (102571359).

NAD biosynthesis, tryptophan => quinolinate => NAD (module M00912, complete in this genome)
1) L-Tryptophan => L-Formylkynurenine. L-Tryptophan + Oxygen <=> L-Formylkynurenine (R00678, EC 1.13.11.11, 1.13.11.52). Catalysed by tryptophan 2,3-dioxygenase: TDO2 (102565935); indoleamine 2,3-dioxygenase: 106739382.
2) L-Formylkynurenine => L-Kynurenine. L-Formylkynurenine + H2O <=> Formate + L-Kynurenine (R01959, EC 3.5.1.9). Catalysed by arylformamidase: AFMID (102560486).
3) L-Kynurenine => 3-Hydroxy-L-kynurenine. L-Kynurenine + Oxygen + NADPH + H+ <=> 3-Hydroxy-L-kynurenine + NADP+ + H2O (R01960, EC 1.14.13.9). Catalysed by kynurenine 3-monooxygenase: KMO (102563709).
4) 3-Hydroxy-L-kynurenine => 3-Hydroxyanthranilate. 3-Hydroxy-L-kynurenine + H2O <=> 3-Hydroxyanthranilate + L-Alanine (R02668, EC 3.7.1.3). Catalysed by kynureninase: KYNU (102565602).
5) 3-Hydroxyanthranilate => 2-Amino-3-carboxymuconate semialdehyde. 3-Hydroxyanthranilate + Oxygen <=> 2-Amino-3-carboxymuconate semialdehyde (R02665, EC 1.13.11.6). Catalysed by 3-hydroxyanthranilate 3,4-dioxygenase: HAAO (102570322).
6) 2-Amino-3-carboxymuconate semialdehyde => Quinolinate. Quinolinate + H2O <=> 2-Amino-3-carboxymuconate semialdehyde (R04293). Non-enzymatic.
7) Quinolinate => Nicotinate D-ribonucleotide. Nicotinate D-ribonucleotide + Diphosphate + CO2 <=> Quinolinate + 5-Phospho-alpha-D-ribose 1-diphosphate (R03348, EC 2.4.2.19). Catalysed by nicotinate-nucleotide pyrophosphorylase (carboxylating): QPRT (102573399).
8) Nicotinate D-ribonucleotide => Deamino-NAD+. ATP + Nicotinate D-ribonucleotide <=> Diphosphate + Deamino-NAD+ (R03005, EC 2.7.7.1, 2.7.7.18). Catalysed by nicotinamide mononucleotide adenylyltransferase: NMNAT1 (102563936), NMNAT3 (102575188), NMNAT2 (102577017).
9) Deamino-NAD+ => NAD+. ATP + Deamino-NAD+ + L-Glutamine + H2O <=> AMP + Diphosphate + NAD+ + L-Glutamate (R00257, EC 6.3.5.1). Catalysed by NAD+ synthase (glutamine-hydrolysing): NADSYN1 (102570777).

Ubiquinone biosynthesis, eukaryotes, 4-hydroxybenzoate + polyprenyl-PP => ubiquinone (module M00128, complete in this genome)
1) 4-Hydroxybenzoate + all-trans-Polyprenyl diphosphate => 4-Hydroxy-3-polyprenylbenzoate. all-trans-Polyprenyl diphosphate + 4-Hydroxybenzoate <=> 4-Hydroxy-3-polyprenylbenzoate + Diphosphate (R05000, EC 2.5.1.39). Catalysed by 4-hydroxybenzoate polyprenyltransferase: COQ2 (102562984).
2) 4-Hydroxy-3-polyprenylbenzoate => 3,4-Dihydroxy-5-polyprenylbenzoate. 4-Hydroxy-3-polyprenylbenzoate + 2 Reduced [2Fe-2S] ferredoxin + Oxygen + 2 H+ <=> 3,4-Dihydroxy-5-polyprenylbenzoate + 2 Oxidized [2Fe-2S] ferredoxin + H2O (R08770, EC 1.14.15.45). Catalysed by 4-hydroxy-3-polyprenylbenzoate 5-hydroxylase / 2-methoxy-6-polyprenylphenol 4-hydroxylase: COQ6 (102565837).
3) 3,4-Dihydroxy-5-polyprenylbenzoate => 3-Methoxy-4-hydroxy-5-polyprenylbenzoate. 3,4-Dihydroxy-5-polyprenylbenzoate + S-Adenosyl-L-methionine <=> 3-Methoxy-4-hydroxy-5-polyprenylbenzoate + S-Adenosyl-L-homocysteine (R08771, EC 2.1.1.114). Catalysed by polyprenyldihydroxybenzoate methyltransferase / 3-demethylubiquinol 3-O-methyltransferase: COQ3 (102561582).
4) 3-Methoxy-4-hydroxy-5-polyprenylbenzoate => 2-Polyprenyl-6-methoxyphenol. 3-Methoxy-4-hydroxy-5-polyprenylbenzoate <=> 2-Polyprenyl-6-methoxyphenol + CO2 (R08772, EC 4.1.1.130). Catalysed by 4-hydroxy-3-methoxy-5-polyprenylbenzoate decarboxylase: COQ4 (102573506).
5) 2-Polyprenyl-6-methoxyphenol => 2-Methoxy-6-all-trans-polyprenyl-1,4-benzoquinol. 2-Polyprenyl-6-methoxyphenol + 2 Reduced [2Fe-2S] ferredoxin + Oxygen + 2 H+ <=> 2-Methoxy-6-all-trans-polyprenyl-1,4-benzoquinol + 2 Oxidized [2Fe-2S] ferredoxin + H2O (R13426, EC 1.14.15.46). Catalysed by 4-hydroxy-3-polyprenylbenzoate 5-hydroxylase / 2-methoxy-6-polyprenylphenol 4-hydroxylase: COQ6.
6) 2-Methoxy-6-all-trans-polyprenyl-1,4-benzoquinol => 5-Methoxy-2-methyl-3-(all-trans-polyprenyl)benzene-1,4-diol. S-Adenosyl-L-methionine + 2-Methoxy-6-all-trans-polyprenyl-1,4-benzoquinol <=> S-Adenosyl-L-homocysteine + 5-Methoxy-2-methyl-3-(all-trans-polyprenyl)benzene-1,4-diol (R09737, EC 2.1.1.201). Catalysed by 2-methoxy-6-polyprenyl-1,4-benzoquinol methylase: COQ5 (102577348).
7) 5-Methoxy-2-methyl-3-(all-trans-polyprenyl)benzene-1,4-diol => 2-Polyprenyl-3-methyl-6-methoxy-1,4-benzoquinone. Reaction R13456. No gene is listed for this step.
8) 2-Polyprenyl-3-methyl-6-methoxy-1,4-benzoquinone => 2-Polyprenyl-3-methyl-5-hydroxy-6-methoxy-1,4-benzoquinone. 2-Polyprenyl-3-methyl-6-methoxy-1,4-benzoquinone + NADH + Oxygen <=> 2-Polyprenyl-3-methyl-5-hydroxy-6-methoxy-1,4-benzoquinone + NAD+ + H2O (R13408, EC 1.14.13.253). Catalysed by 3-demethoxyubiquinone 3-hydroxylase (NADH): COQ7 (102569098).
9) 2-Polyprenyl-3-methyl-5-hydroxy-6-methoxy-1,4-benzoquinone => Ubiquinone. 2-Polyprenyl-3-methyl-5-hydroxy-6-methoxy-1,4-benzoquinone + S-Adenosyl-L-methionine <=> Ubiquinone + S-Adenosyl-L-homocysteine (R08781, EC 2.1.1.64). Catalysed by polyprenyldihydroxybenzoate methyltransferase / 3-demethylubiquinol 3-O-methyltransferase: COQ3.

Ascorbate biosynthesis, animals, glucose-1P => ascorbate (module M00129, complete in this genome)
1) D-Glucose 1-phosphate => UDP-glucose. UTP + D-Glucose 1-phosphate <=> Diphosphate + UDP-glucose (R00289, EC 2.7.7.9). Catalysed by UTP--glucose-1-phosphate uridylyltransferase: UGP2 (102566296).
2) UDP-glucose => UDP-glucuronate. UDP-glucose + H2O + 2 NAD+ <=> UDP-glucuronate + 2 NADH + 2 H+ (R00286, EC 1.1.1.22). Catalysed by UDPglucose 6-dehydrogenase: UGDH (102573704).
3) UDP-glucuronate => beta-D-Glucuronoside. UDP-glucuronate + ROH <=> UDP + beta-D-Glucuronoside (R01383, EC 2.4.1.17). Catalysed by glucuronosyltransferase: UGT1A1 (102558477), UGT2A3 (102568629).
4) beta-D-Glucuronoside => D-Glucuronate. H2O + beta-D-Glucuronoside <=> D-Glucuronate + Alcohol (R01478, EC 3.2.1.31). Catalysed by beta-glucuronidase: GUSB (102576515).
5) D-Glucuronate => L-Gulonate. L-Gulonate + NADP+ <=> D-Glucuronate + NADPH + H+ (R01481, EC 1.1.1.2). Catalysed by alcohol dehydrogenase (NADP+): AKR1A1 (102560934).
6) L-Gulonate => L-Gulono-1,4-lactone. L-Gulono-1,4-lactone + H2O <=> L-Gulonate (R02933, EC 3.1.1.17). Catalysed by gluconolactonase: 102563786, RGN (102564013).
7) L-Gulono-1,4-lactone => Ascorbate. L-Gulono-1,4-lactone + Oxygen <=> L-xylo-Hexulonolactone + Hydrogen peroxide (R03184, EC 1.1.3.8). Catalysed by L-gulonolactone oxidase: 102559022. Then: Ascorbate <=> L-xylo-Hexulonolactone (R00647). Non-enzymatic. Alternatively: L-Gulono-1,4-lactone + Oxygen <=> Ascorbate + Hydrogen peroxide (R10053, EC 1.1.3.8). Catalysed by L-gulonolactone oxidase: 102559022.

Adenine ribonucleotide biosynthesis, IMP => ADP,ATP (module M00049, complete in this genome)
1) IMP => N6-(1,2-Dicarboxyethyl)-AMP. GTP + IMP + L-Aspartate <=> GDP + Orthophosphate + N6-(1,2-Dicarboxyethyl)-AMP (R01135, EC 6.3.4.4). Catalysed by adenylosuccinate synthase: ADSS2 (102559338), ADSS1 (102567320).
2) N6-(1,2-Dicarboxyethyl)-AMP => AMP. N6-(1,2-Dicarboxyethyl)-AMP <=> Fumarate + AMP (R01083, EC 4.3.2.2). Catalysed by adenylosuccinate lyase: ADSL (102570765).
3) AMP => ADP. ATP + AMP <=> 2 ADP (R00127, EC 2.7.4.3). Catalysed by adenylate kinase: AK8 (102560750), AK7 (102562915), 102563736, AK2 (102563977), AK5 (102567367), AK4 (102568878), AK1 (109280242); adenylate kinase: AK6 (102562808); adenylate/nucleoside-diphosphate kinase: AK9 (106737425). Alternatively: Nucleoside triphosphate + AMP <=> NDP + ADP (R00333, EC 2.7.4.10). Catalysed by nucleoside-triphosphate--adenylate kinase: AK3 (102572133).
4) ADP => ATP. ATP + NDP <=> ADP + Nucleoside triphosphate (R00331, EC 2.7.4.6). Catalysed by nucleoside-diphosphate kinase: NME3 (102565993), 102571620, NME1 (102571846), NME7 (102573670), NME4 (106737168), NME6 (106740027); adenylate/nucleoside-diphosphate kinase: AK9.

Pyrimidine ribonucleotide biosynthesis, UMP => UDP/UTP,CDP/CTP (module M00052, complete in this genome)
1) UMP <=> UDP. ATP + UMP <=> ADP + UDP (R00158, EC 2.7.4.14). Catalysed by UMP-CMP kinase: CMPK1 (102569887); UMP-CMP kinase 2, mitochondrial: CMPK2 (102561664).
2) UDP <=> UTP. ATP + UDP <=> ADP + UTP (R00156, EC 2.7.4.6). Catalysed by nucleoside-diphosphate kinase: NME3, 102571620, NME1, NME7, NME4, NME6; adenylate/nucleoside-diphosphate kinase: AK9.
3) UTP => CTP. ATP + UTP + Ammonia <=> ADP + Orthophosphate + CTP (R00571, EC 6.3.4.2). Catalysed by CTP synthase: CTPS2 (102569633), CTPS1 (102571621). Alternatively: ATP + UTP + L-Glutamine + H2O <=> ADP + Orthophosphate + CTP + L-Glutamate (R00573, EC 6.3.4.2). Catalysed by CTP synthase: CTPS2, CTPS1.
4) CTP <=> CDP. ATP + CDP <=> ADP + CTP (R00570, EC 2.7.4.6). Catalysed by nucleoside-diphosphate kinase: NME3, 102571620, NME1, NME7, NME4, NME6; adenylate/nucleoside-diphosphate kinase: AK9.

C1-unit interconversion, eukaryotes (module M00141, complete in this genome)
1) Tetrahydrofolate => 5,10-Methylenetetrahydrofolate. 5,10-Methylenetetrahydrofolate + Glycine + H2O <=> Tetrahydrofolate + L-Serine (R00945, EC 2.1.2.1). Catalysed by glycine hydroxymethyltransferase: SHMT2 (102559094), SHMT1 (102575633).
2) 5,10-Methylenetetrahydrofolate <=> 5,10-Methenyltetrahydrofolate. 5,10-Methylenetetrahydrofolate + NADP+ <=> 5,10-Methenyltetrahydrofolate + NADPH (R01220, EC 1.5.1.5). Catalysed by methylenetetrahydrofolate dehydrogenase (NADP+) / methenyltetrahydrofolate cyclohydrolase / formyltetrahydrofolate synthetase: MTHFD1 (102576903). Alternatively: 5,10-Methylenetetrahydrofolate + NAD+ <=> 5,10-Methenyltetrahydrofolate + NADH (R01218, EC 1.5.1.15). Catalysed by methylenetetrahydrofolate dehydrogenase(NAD+) / 5,10-methenyltetrahydrofolate cyclohydrolase: MTHFD2L (102568648), MTHFD2 (102576181).
3) 5,10-Methenyltetrahydrofolate <=> 10-Formyltetrahydrofolate. 5,10-Methenyltetrahydrofolate + H2O <=> 10-Formyltetrahydrofolate + H+ (R01655, EC 3.5.4.9). Catalysed by methylenetetrahydrofolate dehydrogenase (NADP+) / methenyltetrahydrofolate cyclohydrolase / formyltetrahydrofolate synthetase: MTHFD1; methylenetetrahydrofolate dehydrogenase(NAD+) / 5,10-methenyltetrahydrofolate cyclohydrolase: MTHFD2L, MTHFD2.
4) 10-Formyltetrahydrofolate => Tetrahydrofolate. Tetrahydrofolate + Formate + ATP <=> ADP + Orthophosphate + 10-Formyltetrahydrofolate (R00943, EC 6.3.4.3). Catalysed by methylenetetrahydrofolate dehydrogenase (NADP+) / methenyltetrahydrofolate cyclohydrolase / formyltetrahydrofolate synthetase: MTHFD1; monofunctional C1-tetrahydrofolate synthase, mitochondrial: MTHFD1L (106736958).

Coenzyme A biosynthesis, pantothenate => CoA (module M00120, complete in this genome)
1) Pantothenate => D-4'-Phosphopantothenate. ATP + Pantothenate <=> ADP + D-4'-Phosphopantothenate (R03018, EC 2.7.1.33). Catalysed by type II pantothenate kinase: PANK3 (102560784), PANK1 (102563201), PANK2 (106737235).
2) D-4'-Phosphopantothenate => (R)-4'-Phosphopantothenoyl-L-cysteine. ATP + D-4'-Phosphopantothenate + L-Cysteine <=> AMP + Diphosphate + (R)-4'-Phosphopantothenoyl-L-cysteine (R04230, EC 6.3.2.51). Catalysed by phosphopantothenate---cysteine ligase (ATP): PPCS (102563930).
3) (R)-4'-Phosphopantothenoyl-L-cysteine => Pantetheine 4'-phosphate. (R)-4'-Phosphopantothenoyl-L-cysteine <=> Pantetheine 4'-phosphate + CO2 (R03269, EC 4.1.1.36). Catalysed by phosphopantothenoylcysteine decarboxylase: PPCDC (102577372).
4) Pantetheine 4'-phosphate => Dephospho-CoA. ATP + Pantetheine 4'-phosphate <=> Diphosphate + Dephospho-CoA (R03035, EC 2.7.7.3). Catalysed by phosphopantetheine adenylyltransferase / dephospho-CoA kinase: COASY (102565422).
5) Dephospho-CoA => CoA. ATP + Dephospho-CoA <=> ADP + CoA (R00130, EC 2.7.1.24). Catalysed by phosphopantetheine adenylyltransferase / dephospho-CoA kinase: COASY.

Molybdenum cofactor biosynthesis, GTP => molybdenum cofactor (module M00880, complete in this genome)
1) GTP => (8S)-3',8-Cyclo-7,8-dihydroguanosine 5'-triphosphate. GTP + S-Adenosyl-L-methionine + Reduced acceptor <=> (8S)-3',8-Cyclo-7,8-dihydroguanosine 5'-triphosphate + 5'-Deoxyadenosine + L-Methionine + Acceptor (R09394, EC 4.1.99.22). Catalysed by GTP 3',8-cyclase / cyclic pyranopterin monophosphate synthase: MOCS1 (102566420).
2) (8S)-3',8-Cyclo-7,8-dihydroguanosine 5'-triphosphate => Precursor Z. (8S)-3',8-Cyclo-7,8-dihydroguanosine 5'-triphosphate + H2O <=> Precursor Z + Diphosphate (R11372, EC 4.6.1.17). Catalysed by GTP 3',8-cyclase / cyclic pyranopterin monophosphate synthase: MOCS1.
3) Precursor Z => Molybdopterin. Precursor Z + 2 Thiocarboxy-[sulfur-carrier protein] <=> Molybdopterin + 2 Sulfur-carrier protein (R09395, EC 2.8.1.12). Catalysed by molybdopterin synthase catalytic subunit: 102561702.
4) Molybdopterin => Adenylated molybdopterin. ATP + Molybdopterin <=> Diphosphate + Adenylated molybdopterin (R09726, EC 2.7.7.75). Catalysed by gephyrin: GPHN (102565827).
5) Adenylated molybdopterin => Molybdoenzyme molybdenum cofactor. Adenylated molybdopterin + Molybdate <=> Molybdoenzyme molybdenum cofactor + AMP + H2O (R09735, EC 2.10.1.1). Catalysed by gephyrin: GPHN.

Lipoic acid biosynthesis, animals and bacteria, octanoyl-ACP => dihydrolipoyl-H => dihydrolipoyl-E2 (module M00883, complete in this genome)
1) Octanoyl-[acp] => [Glycine cleavage system H]-N6-octanoyl-L-lysine. Octanoyl-[acp] + Glycine cleavage system H <=> [Glycine cleavage system H]-N6-octanoyl-L-lysine + Acyl-carrier protein (R12428, EC 2.3.1.181). Catalysed by lipoyl(octanoyl) transferase 2: LIPT2 (109283383).
2) [Glycine cleavage system H]-N6-octanoyl-L-lysine => Dihydrolipoylprotein. [Glycine cleavage system H]-N6-octanoyl-L-lysine + [Fe-S] cluster scaffold protein carrying a [4Fe-4S]2+ cluster + 2 S-Adenosyl-L-methionine + 2 Reduced [2Fe-2S] ferredoxin + 8 H+ <=> Dihydrolipoylprotein + [Fe-S] cluster scaffold protein + 2 Hydrogen sulfide + 4 Fe2+ + 2 L-Methionine + 2 5'-Deoxyadenosine + 2 Oxidized [2Fe-2S] ferredoxin (R12424, EC 2.8.1.8). Catalysed by lipoyl synthase: LIAS (102576665).
3) Dihydrolipoylprotein => Enzyme N6-(dihydrolipoyl)lysine. Dihydrolipoylprotein + Lipoyl-carrier protein E2 <=> Glycine cleavage system H + Enzyme N6-(dihydrolipoyl)lysine (R12432, EC 2.3.1.204). Catalysed by lipoyltransferase 1: LIPT1 (102565352).

Glutathione biosynthesis, glutamate => glutathione (module M00118, complete in this genome)
1) L-Glutamate => gamma-L-Glutamyl-L-cysteine. ATP + L-Glutamate + L-Cysteine <=> ADP + Orthophosphate + gamma-L-Glutamyl-L-cysteine (R00894, EC 6.3.2.2). Catalysed by glutamate---cysteine ligase catalytic subunit: GCLC (102575202); glutamate---cysteine ligase regulatory subunit: GCLM (102575977).
2) gamma-L-Glutamyl-L-cysteine => Glutathione. ATP + gamma-L-Glutamyl-L-cysteine + Glycine <=> ADP + Orthophosphate + Glutathione (R00497, EC 6.3.2.3). Catalysed by glutathione synthase: GSS (102560070).

De novo pyrimidine biosynthesis, glutamine (+ PRPP) => UMP (module M00051, partly present)
1) L-Glutamine => Carbamoyl phosphate. 2 ATP + L-Glutamine + HCO3- + H2O <=> 2 ADP + Orthophosphate + L-Glutamate + Carbamoyl phosphate (R00575, EC 6.3.5.5). Catalysed by carbamoyl-phosphate synthase / aspartate carbamoyltransferase / dihydroorotase: CAD (102564082).
2) Carbamoyl phosphate => N-Carbamoyl-L-aspartate. Carbamoyl phosphate + L-Aspartate <=> Orthophosphate + N-Carbamoyl-L-aspartate (R01397, EC 2.1.3.2). Catalysed by carbamoyl-phosphate synthase / aspartate carbamoyltransferase / dihydroorotase: CAD.
3) N-Carbamoyl-L-aspartate => (S)-Dihydroorotate. (S)-Dihydroorotate + H2O <=> N-Carbamoyl-L-aspartate (R01993, EC 3.5.2.3). Catalysed by carbamoyl-phosphate synthase / aspartate carbamoyltransferase / dihydroorotase: CAD.
4) (S)-Dihydroorotate => Orotate. (S)-Dihydroorotate + Quinone <=> Orotate + Hydroquinone (R01868, EC 1.3.5.2). Catalysed by dihydroorotate dehydrogenase: DHODH (102561824).
5) Orotate + 5-Phospho-alpha-D-ribose 1-diphosphate => Orotidine 5'-phosphate. Orotidine 5'-phosphate + Diphosphate <=> Orotate + 5-Phospho-alpha-D-ribose 1-diphosphate (R01870, EC 2.4.2.10). Catalysed by uridine monophosphate synthetase: UMPS (102563233).
6) Orotidine 5'-phosphate => UMP. Orotidine 5'-phosphate <=> UMP + CO2 (R00965, EC 4.1.1.23). Catalysed by uridine monophosphate synthetase: UMPS.

Heme biosynthesis, bacteria, glutamyl-tRNA => coproporphyrin III => heme (module M00926, partly present)
1) L-Glutamyl-tRNA(Glu) => (S)-4-Amino-5-oxopentanoate. Reaction R04109. No gene is listed for this step.
2) (S)-4-Amino-5-oxopentanoate => 5-Aminolevulinate. Reaction R02272. No gene is listed for this step.
3) 5-Aminolevulinate => Porphobilinogen. Reaction R00036 (ALAD), as in step 2 of module M00868.
4) Porphobilinogen => Hydroxymethylbilane. Reaction R00084 (HMBS), as in step 3 of module M00868.
5) Hydroxymethylbilane => Uroporphyrinogen III. Reaction R03165 (UROS), as in step 4 of module M00868.
6) Uroporphyrinogen III => Coproporphyrinogen III. Reaction R03197 (UROD), as in step 5 of module M00868.
7) Coproporphyrinogen III => Coproporphyrin III. Coproporphyrinogen III + 3 Oxygen <=> Coproporphyrin III + 3 Hydrogen peroxide (R04178, EC 1.3.3.15). Catalysed by protoporphyrinogen/coproporphyrinogen III oxidase: PPOX.
8) Coproporphyrin III => Fe-coproporphyrin III. Fe-coproporphyrin III + 2 H+ <=> Coproporphyrin III + Fe2+ (R11329, EC 4.99.1.9). Catalysed by protoporphyrin/coproporphyrin ferrochelatase: FECH.
9) Fe-coproporphyrin III => Heme. Reaction R11522. No gene is listed for this step.

NAD biosynthesis, aspartate => quinolinate => NAD (module M00115, partly present)
1) L-Aspartate => Iminoaspartate. L-Aspartate + NAD+ <=> Iminoaspartate + NADH + H+ (R07410, EC 1.4.1.21). Catalysed by aspartate dehydrogenase: ASPDH (102562574). Alternatively: L-Aspartate + NADP+ <=> Iminoaspartate + NADPH + H+ (R07407, EC 1.4.1.21). Catalysed by aspartate dehydrogenase: ASPDH.
2) Iminoaspartate => Quinolinate. Reaction R04292. No gene is listed for this step.
3) Quinolinate => Nicotinate D-ribonucleotide. Reaction R03348 (QPRT), as in step 7 of module M00912.
4) Nicotinate D-ribonucleotide => Deamino-NAD+. Reaction R03005 (NMNAT1, NMNAT3, NMNAT2), as in step 8 of module M00912.
5) Deamino-NAD+ => NAD+. Reaction R00257 (NADSYN1), as in step 9 of module M00912.

Lipoic acid biosynthesis, plants and bacteria, octanoyl-ACP => dihydrolipoyl-E2/H (module M00881, partly present)
1) Octanoyl-[acp] => [Lipoyl-carrier protein E2]-N6-octanoyl-L-lysine. Octanoyl-[acp] + Lipoyl-carrier protein E2 <=> [Lipoyl-carrier protein E2]-N6-octanoyl-L-lysine + Acyl-carrier protein (R12427, EC 2.3.1.181). Catalysed by lipoyltransferase 1: LIPT1.
2) [Lipoyl-carrier protein E2]-N6-octanoyl-L-lysine => Enzyme N6-(dihydrolipoyl)lysine. [Lipoyl-carrier protein E2]-N6-octanoyl-L-lysine + [Fe-S] cluster scaffold protein carrying a [4Fe-4S]2+ cluster + 2 S-Adenosyl-L-methionine + 2 Reduced [2Fe-2S] ferredoxin + 8 H+ <=> Enzyme N6-(dihydrolipoyl)lysine + [Fe-S] cluster scaffold protein + 2 Hydrogen sulfide + 4 Fe2+ + 2 L-Methionine + 2 5'-Deoxyadenosine + 2 Oxidized [2Fe-2S] ferredoxin (R12423, EC 2.8.1.8). Catalysed by lipoyl synthase: LIAS.
3) From the substrate of step 1: Octanoyl-[acp] => [Glycine cleavage system H]-N6-octanoyl-L-lysine. Reaction R12428 (LIPT2), as in step 1 of module M00883.
4) [Glycine cleavage system H]-N6-octanoyl-L-lysine => Dihydrolipoylprotein. Reaction R12424 (LIAS), as in step 2 of module M00883.

Further reactions
- L-Glutamate => L-Glutamyl-tRNA(Glu). tRNA(Glu) + L-Glutamate + ATP <=> L-Glutamyl-tRNA(Glu) + Diphosphate + AMP (R05578, EC 6.1.1.17). Catalysed by glutamyl-tRNA synthetase: EARS2 (102574686); bifunctional glutamyl/prolyl-tRNA synthetase: EPRS1 (102565153).
- Malonyl-[acp] methyl ester => 3-Ketoglutaryl-[acp] methyl ester. Malonyl-[acp] methyl ester + Malonyl-[acyl-carrier protein] <=> 3-Ketoglutaryl-[acp] methyl ester + CO2 + Acyl-carrier protein (R10115, EC 2.3.1.179). Catalysed by 3-oxoacyl-[acyl-carrier-protein] synthase II: OXSM (102569928).
- Glutaryl-[acp] methyl ester => 3-Ketopimeloyl-[acp] methyl ester. Glutaryl-[acp] methyl ester + Malonyl-[acyl-carrier protein] <=> 3-Ketopimeloyl-[acp] methyl ester + CO2 + Acyl-carrier protein (R10119, EC 2.3.1.179). Catalysed by 3-oxoacyl-[acyl-carrier-protein] synthase II: OXSM.
- Riboflavin => FMN. ATP + Riboflavin <=> ADP + FMN (R00549, EC 2.7.1.26). Catalysed by riboflavin kinase: RFK (102571589).
- FMN => FAD. ATP + FMN <=> Diphosphate + FAD (R00161, EC 2.7.7.2). Catalysed by FAD synthetase: FLAD1 (109280182).
- 5-Methoxy-2-methyl-3-(all-trans-polyprenyl)benzene-1,4-diol => 3-Demethylubiquinol. 5-Methoxy-2-methyl-3-(all-trans-polyprenyl)benzene-1,4-diol + Reduced acceptor + Oxygen <=> 3-Demethylubiquinol + Acceptor + H2O (R12067, EC 1.14.99.60). Catalysed by 3-demethoxyubiquinol 3-hydroxylase: COQ7.
- Cob(II)yrinate a,c diamide => Adenosyl cobyrinate a,c diamide. 2 ATP + 2 Cob(II)yrinate a,c diamide + [Reduced NADPH---hemoprotein reductase] <=> 2 Triphosphate + 2 Adenosyl cobyrinate a,c diamide + [Oxidized NADPH---hemoprotein reductase] (R12184, EC 2.5.1.17). Catalysed by cob(I)alamin adenosyltransferase: MMAB (102569079).
- D-Fructose 6-phosphate => D-Mannose 6-phosphate. D-Mannose 6-phosphate <=> D-Fructose 6-phosphate (R00772, EC 5.3.1.8). Catalysed by mannose-6-phosphate isomerase: MPI (102561768).
- D-Mannose 6-phosphate <=> D-Mannose 1-phosphate (R01818, EC 5.4.2.8). Catalysed by phosphomannomutase: PMM1 (102558305), PMM2 (102565326).
- D-Mannose 1-phosphate => GDP-mannose. GTP + D-Mannose 1-phosphate <=> Diphosphate + GDP-mannose (R00885, EC 2.7.7.13). Catalysed by mannose-1-phosphate guanylyltransferase: GMPPA (102565764), GMPPB (102576406).
- Dihydropteroate => Dihydrofolate. ATP + Dihydropteroate + L-Glutamate <=> ADP + Orthophosphate + Dihydrofolate (R02237, EC 6.3.2.17). Catalysed by folylpolyglutamate synthase: FPGS (109280255).
- Dihydrofolate <=> Tetrahydrofolate. Tetrahydrofolate + NAD+ <=> Dihydrofolate + NADH + H+ (R00936, EC 1.5.1.3). Catalysed by dihydrofolate reductase: DHFR (102561865).
- Dihydrofolate <=> Tetrahydrofolate. Tetrahydrofolate + NADP+ <=> Dihydrofolate + NADPH + H+ (R00939, EC 1.5.1.3). Catalysed by dihydrofolate reductase: DHFR.
- 2-Oxo-3-hydroxy-4-phosphobutanoate <=> O-Phospho-4-hydroxy-L-threonine. O-Phospho-4-hydroxy-L-threonine + 2-Oxoglutarate <=> 2-Oxo-3-hydroxy-4-phosphobutanoate + L-Glutamate (R05085, EC 2.6.1.52). Catalysed by phosphoserine aminotransferase: PSAT1 (102565771).
- Pyridoxine phosphate => Pyridoxal phosphate. Pyridoxine phosphate + Oxygen <=> Hydrogen peroxide + Pyridoxal phosphate (R00278, EC 1.4.3.5). Catalysed by pyridoxamine 5'-phosphate oxidase: PNPO (102563391).
- Thiamin monophosphate => Thiamine. Thiamin monophosphate + H2O <=> Thiamine + Orthophosphate (R02135, EC 3.1.3.1). Catalysed by alkaline phosphatase: 102562390, ALPL (106736976), ALPI (109286121).
- Thiamine => Thiamin diphosphate. ATP + Thiamine <=> AMP + Thiamin diphosphate (R00619, EC 2.7.6.2). Catalysed by thiamine pyrophosphokinase: TPK1 (102562166).
- L-Valine <=> 3-Methyl-2-oxobutanoic acid. L-Valine + 2-Oxoglutarate <=> 3-Methyl-2-oxobutanoic acid + L-Glutamate (R01214, EC 2.6.1.42). Catalysed by branched-chain amino acid aminotransferase: BCAT2 (102565773), BCAT1 (102570565).
- 3-Aminopropanal => beta-Alanine. 3-Aminopropanal + NAD+ + H2O <=> beta-Alanine + NADH + H+ (R00904, EC 1.2.1.3). Catalysed by aldehyde dehydrogenase (NAD+): ALDH3A2 (102567377), ALDH16A1 (102575096), ALDH2 (106736721).
- 7,8-Dihydroneopterin 3'-triphosphate => 7,8-Dihydroneopterin. 7,8-Dihydroneopterin 3'-triphosphate + 3 H2O <=> 7,8-Dihydroneopterin + 3 Orthophosphate (R04620, EC 3.1.3.1). Catalysed by alkaline phosphatase: 102562390, ALPL, ALPI.
- Phylloquinol => Vitamin K1 epoxide. Gla protein + Vitamin K1 epoxide + H2O <=> Gla protein precursor + Phylloquinol + CO2 + Oxygen (R05144, EC 4.1.1.90). Catalysed by vitamin K-dependent gamma-carboxylase: GGCX (106737680).
- Vitamin K1 epoxide => Phylloquinone. Phylloquinone + Oxidized dithiothreitol + H2O <=> Vitamin K1 epoxide + Dithiothreitol (R03511, EC 1.17.4.4). Catalysed by vitamin-K-epoxide reductase (warfarin-sensitive): VKORC1L1 (102575124), VKORC1 (102577367).
- Phylloquinone => Phylloquinol. Phylloquinone + NADH + H+ <=> Phylloquinol + NAD+ (R03816, EC 1.6.5.2). Catalysed by NAD(P)H dehydrogenase (quinone): NQO1 (102559454).
- Heme => Heme O. Heme + H2O + trans,trans-Farnesyl diphosphate <=> Heme O + Diphosphate (R07411, EC 2.5.1.141). Catalysed by heme o synthase: COX10 (102572017).
- Heme O => Heme A. Heme O + H2O + 2 Acceptor <=> Heme A + 2 Reduced acceptor (R07412, EC 1.17.99.9). Catalysed by heme a synthase: COX15 (102565643).
- GTP => 7,8-Dihydroneopterin 3'-triphosphate. GTP + H2O <=> 7,8-Dihydroneopterin 3'-triphosphate + Formate (R00424, EC 3.5.4.16). Catalysed by GTP cyclohydrolase IA: GCH1 (102566709), GCH1 (102571026).
- 7,8-Dihydroneopterin 3'-triphosphate => 6-Pyruvoyltetrahydropterin. 7,8-Dihydroneopterin 3'-triphosphate <=> 6-Pyruvoyltetrahydropterin + Triphosphate (R04286, EC 4.2.3.12). Catalysed by 6-pyruvoyltetrahydropterin/6-carboxytetrahydropterin synthase: PTS (102570435), 106737502.
- 6-Pyruvoyltetrahydropterin => Tetrahydrobiopterin. Tetrahydrobiopterin + 2 NADP+ <=> 6-Pyruvoyltetrahydropterin + 2 NADPH + 2 H+ (R08208, EC 1.1.1.153). Catalysed by sepiapterin reductase: SPR (102566196).
- Menaquinol => 2,3-Epoxymenaquinone. 2,3-Epoxymenaquinone + Gla protein + H2O <=> Menaquinol + Gla protein precursor + CO2 + Oxygen (R09991, EC 4.1.1.90). Catalysed by vitamin K-dependent gamma-carboxylase: GGCX.
- 2,3-Epoxymenaquinone => Menaquinone. 2,3-Epoxymenaquinone + Dithiothreitol <=> Menaquinone + Oxidized dithiothreitol + H2O (R09992, EC 1.17.4.4). Catalysed by vitamin-K-epoxide reductase (warfarin-sensitive): VKORC1L1, VKORC1.
- Menaquinone => Menaquinol. Menaquinone + H+ + NADH <=> Menaquinol + NAD+ (R02964, EC 1.6.5.2). Catalysed by NAD(P)H dehydrogenase (quinone): NQO1.
- NAD+ => NADP+. ATP + NAD+ <=> ADP + NADP+ (R00104, EC 2.7.1.23). Catalysed by NAD+ kinase: NADK2 (102559802), NADK (102570225).
- Dihydrofolate <=> Folate. Dihydrofolate + NAD+ <=> Folate + NADH + H+ (R02235, EC 1.5.1.3). Catalysed by dihydrofolate reductase: DHFR.
- Folate => Tetrahydrofolate. Tetrahydrofolate + 2 NAD+ <=> Folate + 2 NADH + 2 H+ (R00937, EC 1.5.1.3). Catalysed by dihydrofolate reductase: DHFR.
- Tetrahydrofolate <=> THF-L-glutamate. ATP + Tetrahydrofolate + L-Glutamate <=> ADP + Orthophosphate + THF-L-glutamate (R00942, EC 6.3.2.17). Catalysed by folylpolyglutamate synthase: FPGS.
- Folate => Tetrahydrofolate. Tetrahydrofolate + 2 NADP+ <=> Folate + 2 NADPH + 2 H+ (R00940, EC 1.5.1.3). Catalysed by dihydrofolate reductase: DHFR.
- Dihydrofolate <=> Folate. Dihydrofolate + NADP+ <=> Folate + NADPH + H+ (R02236, EC 1.5.1.3). Catalysed by dihydrofolate reductase: DHFR.
- Enzyme N6-(dihydrolipoyl)lysine <=> Enzyme N6-(lipoyl)lysine. Enzyme N6-(dihydrolipoyl)lysine + NAD+ <=> Enzyme N6-(lipoyl)lysine + NADH + H+ (R07618, EC 1.8.1.4). Catalysed by dihydrolipoyl dehydrogenase: DLD (102568552).
- beta-Carotene => Retinal. beta-Carotene + Oxygen <=> 2 Retinal (R00032, EC 1.13.11.63). Catalysed by beta-carotene 15,15'-dioxygenase: BCO1 (102573601).
- Pyridoxal <=> Pyridoxal phosphate. Pyridoxal phosphate + H2O <=> Pyridoxal + Orthophosphate (R00173, EC 3.1.3.74). Catalysed by pyridoxal phosphatase: PDXP (102566322); pyridoxal phosphate phosphatase PHOSPHO2: PHOSPHO2 (102570726).
- Pyridoxal <=> Pyridoxal phosphate. ATP + Pyridoxal <=> ADP + Pyridoxal phosphate (R00174, EC 2.7.1.35). Catalysed by pyridoxine kinase: PDXK (102573293).
- L-Methionine => S-Adenosyl-L-methionine. Orthophosphate + Diphosphate + S-Adenosyl-L-methionine <=> ATP + L-Methionine + H2O (R00177, EC 2.5.1.6). Catalysed by S-adenosylmethionine synthetase: MAT2B (102562284), MAT2A (102565716), MAT2A (102569613), MAT1A (106737078).
- Nicotinate => Nicotinate D-ribonucleotide. Nicotinate D-ribonucleotide + Diphosphate + ADP + Orthophosphate <=> Nicotinate + 5-Phospho-alpha-D-ribose 1-diphosphate + ATP + H2O + H+ (R01724, EC 6.3.4.21). Catalysed by nicotinate phosphoribosyltransferase: NAPRT (106737456).
- Cob(I)alamin => Cobamide coenzyme. ATP + Cob(I)alamin <=> Triphosphate + Cobamide coenzyme (R01492, EC 2.5.1.17). Catalysed by cob(I)alamin adenosyltransferase: MMAB.
- Pyridoxine <=> Pyridoxine phosphate. ATP + Pyridoxine <=> ADP + Pyridoxine phosphate (R01909, EC 2.7.1.35). Catalysed by pyridoxine kinase: PDXK.
- Pyridoxine <=> Pyridoxine phosphate. Pyridoxine + Orthophosphate <=> Pyridoxine phosphate + H2O (R01911, EC 3.1.3.74). Catalysed by pyridoxal phosphatase: PDXP; pyridoxal phosphate phosphatase PHOSPHO2: PHOSPHO2.
- Retinol <=> Retinal. Retinol + NAD+ <=> Retinal + NADH + H+ (R02124, EC 1.1.1.105). Catalysed by 17beta-estradiol 17-dehydrogenase / all-trans-retinol dehydrogenase (NAD+) / 3alpha(17beta)-hydroxysteroid dehydrogenase (NAD+): 102567845; all-trans-retinol dehydrogenase (NAD+): 102563418, 102563664, SDR16C5 (102577108), 109285947.
- 3-(4-Hydroxyphenyl)pyruvate => Homogentisate. 3-(4-Hydroxyphenyl)pyruvate + Oxygen <=> Homogentisate + CO2 (R02521, EC 1.13.11.27). Catalysed by 4-hydroxyphenylpyruvate dioxygenase: HPD (102571840).
- L-Cysteine => [Enzyme]-S-sulfanylcysteine. [Enzyme]-cysteine + L-Cysteine <=> [Enzyme]-S-sulfanylcysteine + L-Alanine (R07460, EC 2.8.1.7). Catalysed by cysteine desulfurase: NFS1 (102558041).
- Retinol <=> Retinal. Retinol + NADP+ <=> Retinal + NADPH + H+ (R08379, EC 1.1.1.300). Catalysed by short-chain dehydrogenase/reductase 3: DHRS3 (102574201); retinol dehydrogenase 12: RDH12 (102567292).
- 7,8-Dihydrobiopterin => Tetrahydrobiopterin. Tetrahydrobiopterin + NADP+ <=> 7,8-Dihydrobiopterin + NADPH + H+ (R11765, EC 1.5.1.3). Catalysed by dihydrofolate reductase: DHFR.
- THF-polyglutamate <=> THF-polyglutamate. ATP + THF-polyglutamate(n) + L-Glutamate <=> ADP + Orthophosphate + THF-polyglutamate(n+1) (R04241, EC 6.3.2.17). Catalysed by folylpolyglutamate synthase: FPGS.
- THF-polyglutamate => Tetrahydrofolate. THF-polyglutamate + (n-1) H2O <=> Tetrahydrofolate + (n-1) L-Glutamate (R04242, EC 3.4.19.9). Catalysed by gamma-glutamyl hydrolase: GGH (102558989).

Modules complete in this genome
- Ubiquinone biosynthesis, eukaryotes, 4-hydroxybenzoate + polyprenyl-PP => ubiquinone (M00128)
- Ascorbate biosynthesis, animals, glucose-1P => ascorbate (M00129)
- Adenine ribonucleotide biosynthesis, IMP => ADP,ATP (M00049)
- Pyrimidine ribonucleotide biosynthesis, UMP => UDP/UTP,CDP/CTP (M00052)
- C1-unit interconversion, eukaryotes (M00141)
- Glutathione biosynthesis, glutamate => glutathione (M00118)
- Coenzyme A biosynthesis, pantothenate => CoA (M00120)
- Heme biosynthesis, animals and fungi, glycine => heme (M00868)
- Tetrahydrobiopterin biosynthesis, GTP => BH4 (M00842)
- Lipoic acid biosynthesis, eukaryotes, octanoyl-ACP => dihydrolipoyl-H (M00882)
- Lipoic acid biosynthesis, animals and bacteria, octanoyl-ACP => dihydrolipoyl-H => dihydrolipoyl-E2 (M00883)
- Molybdenum cofactor biosynthesis, GTP => molybdenum cofactor (M00880)
- NAD biosynthesis, tryptophan => quinolinate => NAD (M00912)
